One subsystem of Lactobacillus parabuchneri DSM 5707 = NBRC 107865 (Tjmoutinho/Lactobacillus), a genome-scale metabolic model of Lentilactobacillus parabuchneri DSM 5707 = NBRC 107865: 6 reactions and 1 gene.
The model file names no subsystems; reactions are grouped by the subsystem or pathway that their identifiers have in BiGG, VMH, KEGG or MetaCyc, so a group may be only a fragment of its pathway.

1. hydroxycinnamoyl-CoA:anthocyanidin 3,5-diglucoside 5-O-glucoside-6'''-O-hydroxycinnamoyltransferase, EC 2.3.1.153
   4-Coumaroyl-CoA + Pelargonin <-> CoA + Pelargonidin 3-O-beta-D-glucoside 5-O-(6-coumaroyl-beta-D-glucoside)  (cytosol)
   Genes: 1423784_._4_._peg_._2417

2. hydroxycinnamoyl-CoA:anthocyanidin 3,5-diglucoside 5-O-glucoside-6'''-O-hydroxycinnamoyltransferase, EC 2.3.1.153
   Caffeoyl-CoA + Cyanin <-> CoA + Cyanidin 3-glucoside 5-caffeoylglucoside  (cytosol)
   Genes: 1423784_._4_._peg_._2417

3. hydroxycinnamoyl-CoA:anthocyanidin 3,5-diglucoside 5-O-glucoside-6'''-O-hydroxycinnamoyltransferase, EC 2.3.1.153
   Caffeoyl-CoA + Delphin <-> CoA + Delphinidin 3-glucoside 5-caffoyl-glucoside  (cytosol)
   Genes: 1423784_._4_._peg_._2417

4. hydroxycinnamoyl-CoA:anthocyanidin 3,5-diglucoside 5-O-glucoside-6'''-O-hydroxycinnamoyltransferase, EC 2.3.1.153
   4-Coumaroyl-CoA + Delphin <-> CoA + Delphinidin 3-O-beta-D-glucoside 5-O-(6-coumaroyl-beta-D-glucoside)  (cytosol)
   Genes: 1423784_._4_._peg_._2417

5. hydroxycinnamoyl-CoA:anthocyanidin 3,5-diglucoside 5-O-glucoside-6'''-O-hydroxycinnamoyltransferase, EC 2.3.1.153
   Caffeoyl-CoA + Pelargonin <-> CoA + Pelargonidin 3-glucoside 5-caffeoylglucoside  (cytosol)
   Genes: 1423784_._4_._peg_._2417

6. hydroxycinnamoyl-CoA:anthocyanidin 3,5-diglucoside 5-O-glucoside-6'''-O-hydroxycinnamoyltransferase, EC 2.3.1.153
   4-Coumaroyl-CoA + Cyanin <-> CoA + Cyanidin 3-O-beta-D-glucoside 5-O-(6-coumaroyl-beta-D-glucoside)  (cytosol)
   Genes: 1423784_._4_._peg_._2417

Subsystem: Anthocyanin biosynthesis